Lactobacillus plantarum strain RI-208 (Tjmoutinho/Lactobacillus): Atrazine degradation
Organism: Lactiplantibacillus plantarum
4 reactions and 3 genes.
The model file names no subsystems; reactions are grouped by the subsystem or pathway that their identifiers have in BiGG, VMH, KEGG or MetaCyc, so a group may be only a fragment of its pathway.

1. rxn04779 (rxn04779_c), EC 3.5.4.-
   H2O + H+ + Cyromazine <=> NH3 + N-Cyclopropylammeline  (cytosol)
   Genes: 1590_._364_._peg_._568

2. rxn04780 (rxn04780_c), EC 3.5.4.-
   H2O + H+ + N-Cyclopropylammeline <=> NH3 + N-Cyclopropylammelide  (cytosol)
   Genes: 1590_._364_._peg_._568

3. rxn04781 (rxn04781_c), EC 3.5.4.-
   H2O + H+ + N-Cyclopropylammelide <=> Cyanuric acid + Cyclopropylamine  (cytosol)
   Genes: 1590_._364_._peg_._568

4. biuret amidohydrolase (rxn03849_c), EC 3.5.1.84
   H2O + Biuret <=> NH3 + Allophanate  (cytosol)
   Genes: 1590_._364_._peg_._2314 or 1590_._364_._peg_._2534